Pseudomonas_aeruginosa_PA7_SEED_model (liaochen1988/Source_code_for_Pseudomonas_Metabolomics_Paper): Reactions with no subsystem (part 3 of 3)
Organism: Pseudomonas paraeruginosa PA7
427 reactions and 320 genes.

277. (S,S)-Butane-2,3-diol:NAD+ oxidoreductase (rxn02632_c0)
   NAD + (S,S)-2,3-Butanediol ⇌ NADH + H+ + (S)-Acetoin  (cytosol_0)
   Genes: fig|287.6657.peg.924

278. carbamate hydro-lyase (rxn05063_c0), EC 4.2.1.104
   H2O + Cyanate → Carbamate  (cytosol_0)
   Genes: fig|287.6657.peg.3188

279. DNA replication (rxn13783_c0)
   → DNA replication  (cytosol_0)
   Genes: unknown genes and fig|287.6657.peg.4 and unknown gene and fig|287.6657.peg.6125 and unknown gene and (fig|287.6657.peg.4405 or fig|287.6657.peg.2108) and fig|287.6657.peg.3748 and fig|287.6657.peg.2160 and fig|287.6657.peg.1 and unknown gene and fig|287.6657.peg.1893 and fig|287.6657.peg.860 and unknown gene and fig|287.6657.peg.3753 and fig|287.6657.peg.1894 and fig|287.6657.peg.1097 and unknown gene and fig|287.6657.peg.2 and fig|287.6657.peg.1475 and fig|287.6657.peg.5694 and fig|287.6657.peg.1926

280. ATP:guanidinoethyyl-methyl-phosphate phosphotransferase (rxn03046_c0), EC 2.7.3.7
   ATP + Guanidinoethyl methyl phosphate ⇌ ADP + H+ + N'-Phosphoguanidinoethyl methyl phosphate  (cytosol_0)
   Genes: fig|287.6657.peg.5888

281. Sulfate adenyltransferase (rxn09240_c0)
   H2O + ATP + GTP + Sulfate ⇌ Phosphate + PPi + GDP + H+ + APS  (cytosol_0)
   Genes: fig|287.6657.peg.4943 and fig|287.6657.peg.4944

282. AMP sulfite thioredoxin disulfide oxidoreductaseadenosine 5 phosphosulfate forming (rxn05256_c0), EC 1.8.4.10
   APS + trdrd → AMP + H+ + Sulfite + trdox  (cytosol_0)
   Genes: fig|287.6657.peg.3498 and unknown gene

283. O-Succinylbenzoyl-CoA 1,4-dihydroxy-2-naphthoate-lyase (rxn02898_c0), EC 4.1.3.36
   Succinylbenzoyl-CoA → CoA + 1-4-Dihydroxy-2-naphthoate  (cytosol_0)
   Genes: fig|287.6657.peg.3229

284. N-Acyl-D-glucosamine 6-phosphate 2-epimerase (rxn06240_c0), EC 5.1.3.9
   N-Acyl-D-mannosamine 6-phosphate ⇌ N-Acyl-D-glucosamine 6-phosphate  (cytosol_0)
   Genes: fig|287.6657.peg.4137

285. Deoxylimonate A-ring-lactonohydrolase (rxn06488_c0), EC 3.1.1.46
   H2O + Deoxylimonate ⇌ H+ + Deoxylimononic acid D-ring-lactone  (cytosol_0)
   Genes: fig|287.6657.peg.404 or fig|287.6657.peg.1791

286. Methylenediurea aminohydrolase (rxn03506_c0), EC 3.5.3.21
   H2O + Methylenediurea ⇌ NH3 + N-(Carboxyaminomethyl)urea  (cytosol_0)
   Genes: fig|287.6657.peg.3767

287. N-(Carboxyaminomethyl)urea aminohydrolase (rxn03507_c0), EC 3.5.3.21
   2 H+ + N-(Carboxyaminomethyl)urea ⇌ CO2 + N-(Aminomethyl)urea  (cytosol_0)
   Genes: fig|287.6657.peg.3767

288. succinate dehyrdogenase (rxn10126_c0)
   FADH2 + Ubiquinone-8 → FAD + H+ + Ubiquinol-8  (cytosol_0)
   Genes: (fig|287.6657.peg.3639 and fig|287.6657.peg.3640) or fig|287.6657.peg.3642 or fig|287.6657.peg.3641

289. rxn03463 (rxn03463_c0), EC 2.4.99.8
   CMP-N-acetylneuraminate + GT1a ⇌ CMP + H+ + GQ1  (cytosol_0)
   Genes: fig|287.6657.peg.1042

290. ATP:nucleoside-phosphate phosphotransferase (rxn05814_c0), EC 2.7.4.4
   ATP + Nucleoside phosphate ⇌ ADP + NDP  (cytosol_0)
   Genes: fig|287.6657.peg.6014

291. L-Serine hydro-lyase (adding homocysteine) (rxn00953_c0), EC 4.2.1.22
   L-Serine + Homocysteine ⇌ H2O + Cystathionine  (cytosol_0)
   Genes: fig|287.6657.peg.502 or fig|287.6657.peg.502

292. Formate:dihydrofolate ligase (ADP-forming) (rxn01604_c0), EC 6.3.4.17
   ATP + Formate + Dihydrofolate ⇌ ADP + Phosphate + 10-Formyldihydrofolate  (cytosol_0)
   Genes: fig|287.6657.peg.4474

293. O3 acetyl L serine thiosulfate 2 amino 2 carboxyethyltransferase reducing L cysteine forming (rxn05733_c0), EC 2.5.1.47, 2.5.1.49
   H2S2O3 + O-Acetyl-L-serine + trdrd → Acetate + H+ + Sulfite + L-Cysteine + trdox  (cytosol_0)
   Genes: fig|287.6657.peg.3933

294. O3-Acetyl-L-serine acetate-lyase (adding 3,4-dihydroxypyridin-1-yl) (rxn02862_c0), EC 2.5.1.52
   O-Acetyl-L-serine + 3,4-Dihydroxypyridine ⇌ Acetate + 2 H+ + 3-(3,4-Dihydroxypyridin-1-yl)-L-alanine  (cytosol_0)
   Genes: fig|287.6657.peg.1938

295. NADH:4-nitroquinoline-N-oxide oxidoreductase (rxn02951_c0), EC 1.7.1.9
   2 NADH + 2 H+ + 4-Nitroquinoline 1-oxide ⇌ H2O + 2 NAD + 4-Hydroxyaminoquinoline N-oxide  (cytosol_0)
   Genes: fig|287.6657.peg.1709

296. NADPH:4-nitroquinoline-N-oxide oxidoreductase (rxn02952_c0), EC 1.7.1.9
   2 NADPH + 2 H+ + 4-Nitroquinoline 1-oxide ⇌ H2O + 2 NADP + 4-Hydroxyaminoquinoline N-oxide  (cytosol_0)
   Genes: fig|287.6657.peg.1709

297. 1-(4-Hydroxyphenyl)-2-(methylamino)ethanol hydro-lyase (rxn02412_c0), EC 4.2.1.88
   1-(4-Hydroxyphenyl)-2-(methylamino)ethanol ⇌ Methanamine + 4-Hydroxyphenylacetaldehyde  (cytosol_0)
   Genes: fig|287.6657.peg.1623

298. N-Methylhexanamide amidohydrolase (rxn02584_c0), EC 3.5.1.39
   H2O + N-Methylhexanamide ⇌ Methanamine + Hexanoate  (cytosol_0)
   Genes: fig|287.6657.peg.1497 or fig|287.6657.peg.3123

299. rxn03185 (rxn03185_c0), EC 2.4.99.8
   CMP-N-acetylneuraminate + GD1a ⇌ CMP + H+ + GT1b  (cytosol_0)
   Genes: fig|287.6657.peg.1042

300. rxn02687 (rxn02687_c0), EC 1.1.1.379, 1.2.1.-
   NAD + (R)-Mandelate ⇌ NADH + H+ + Benzoylformate  (cytosol_0)
   Genes: fig|287.6657.peg.1981

301. reduced riboflavin NAD oxidoreductase (rxn08521_c0), EC 1.5.1.30, 1.5.1.41
   NADH + 2 H+ + Riboflavin ⇌ NAD + Reduced riboflavin  (cytosol_0)
   Genes: fig|287.6657.peg.3455

302. NAD kinase (dTTP) (rxn10060_c0), EC 2.7.1.23
   NAD + TTP ⇌ NADP + H+ + dTDP  (cytosol_0)
   Genes: fig|287.6657.peg.2010

303. methionyl aminopeptidase (rxn12638_c0)
   H2O + gly-pro-L → Glycine + L-Proline  (cytosol_0)
   Genes: (fig|287.6657.peg.2455 or fig|287.6657.peg.1767 or fig|287.6657.peg.1458) or fig|287.6657.peg.1264 or fig|287.6657.peg.2015

304. FACOAL150(anteiso) (rxn05248_c0), EC 6.2.1.3
   ATP + CoA + fa4 → PPi + AMP + fa4coa  (cytosol_0)
   Genes: fig|287.6657.peg.1792 or fig|287.6657.peg.1224 or fig|287.6657.peg.3604 or fig|287.6657.peg.1793 or fig|287.6657.peg.3953

305. lactate oxidation (rxn08792_c0), EC 1.1.2.3
   L-Lactate + Ubiquinone-8 → Pyruvate + Ubiquinol-8  (cytosol_0)
   Genes: fig|287.6657.peg.5409 or fig|287.6657.peg.2832

306. (1-Hydroxycyclohexan-1-yl)acetyl-CoA cyclohexanone-lyase (rxn01599_c0), EC 4.1.3.35
   (1-Hydroxycyclohexan-1-yl)acetyl-CoA ⇌ Acetyl-CoA + H+ + Cyclohexanone  (cytosol_0)
   Genes: fig|287.6657.peg.3043

307. Acetyl-CoA:carbon-dioxide ligase (ADP-forming) (rxn06673_c0), EC 6.4.1.2
   Acetyl-CoA + Carboxybiotin-carboxyl-carrier protein → Malonyl-CoA + Holo-[carboxylase]  (cytosol_0)
   Genes: fig|287.6657.peg.1986 and fig|287.6657.peg.1476

308. Malonyl-CoA:anthranilate N-malonyltransferase (rxn00730_c0), EC 2.3.1.113
   Malonyl-CoA + Anthranilate ⇌ CoA + N-Malonylanthranilate  (cytosol_0)
   Genes: fig|287.6657.peg.1449

309. Malonyl-CoA:3,4-dichloroaniline N-malonyltransferase (rxn02843_c0), EC 2.3.1.114
   Malonyl-CoA + 3,4-Dichloroaniline ⇌ CoA + N-(3,4-Dichlorophenyl)-malonamate  (cytosol_0)
   Genes: fig|287.6657.peg.5462

310. b-ketoacyl synthetase (n-C18:1) (rxn10030_c0)
   8 Malonyl-CoA + 15 NADPH + 22 H+ + Acetyl-CoA → octadecenoate + 8 CO2 + 9 CoA + 15 NADP + 7 H2O  (cytosol_0)
   Genes: unknown gene

311. biotin-carboxyl-carrier-protein:carbon-dioxide ligase (ADP-forming) (rxn06672_c0), EC 6.3.4.14
   ATP + H2CO3 + Holo-[carboxylase] ⇌ ADP + Phosphate + H+ + Carboxybiotin-carboxyl-carrier protein  (cytosol_0)
   Genes: fig|287.6657.peg.5484 and unknown gene and fig|287.6657.peg.812 and fig|287.6657.peg.5483

312. Acetyl-CoA:chloramphenicol O3-acetyltransferase (rxn02199_c0), EC 2.3.1.28
   Acetyl-CoA + Chloramphenicol ⇌ CoA + Chloramphenicol 3-acetate  (cytosol_0)
   Genes: fig|287.6657.peg.492

313. Biuret amidohydrolase (rxn03848_c0), EC 3.5.1.84
   H2O + H+ + Biuret ⇌ CO2 + NH3 + Urea  (cytosol_0)
   Genes: fig|287.6657.peg.4192 or fig|287.6657.peg.20

314. uracil 5 carboxylate carboxy lyase uracil forming (rxn00716_c0), EC 4.1.1.66
   H+ + Uracil 5-carboxylate ⇌ CO2 + Uracil  (cytosol_0)
   Genes: fig|287.6657.peg.5537

315. D ribose aldose ketose isomerase (rxn00798_c0), EC 5.3.1.20
   D-Ribose ⇌ D-Ribulose  (cytosol_0)
   Genes: fig|287.6657.peg.1985

316. 14-methyl-trans-pentadec-2-enoyl-ACP:NAD+ oxidoreductase (A-specific) (rxn05450_c0), EC 1.3.1.0
   NADH + H+ + 14-methyl-trans-pentadec-2-enoyl-ACP → NAD + 14-methyl-pentadecanoyl-ACP  (cytosol_0)
   Genes: fig|287.6657.peg.3442

317. Undecaprenyl-diphospho-N-acetylmuramoyl-(N-acetylglucosamine)- (rxn03406_c0), EC 6.3.1.2
   ATP + NH3 + Undecaprenyl-diphospho-N-acetylmuramoyl-(N-acetylglucosamine)-L-alanyl-D-glutamyl-L-lysyl-D-alanyl-D-alanine → ADP + Phosphate + H+ + Undecaprenyl-diphospho-N-acetylmuramoyl-(N-acetylglucosamine)-L-alanyl-D-glutaminyl-L-lysyl-D-alanyl-D-alanine  (cytosol_0)
   Genes: fig|287.6657.peg.5759

318. 10-methyl-trans-undec-2-enoyl-ACP:NAD+ oxidoreductase (A-specific) (rxn05448_c0), EC 1.3.1.0
   NADH + H+ + 10-methyl-trans-undec-2-enoyl-ACP → NAD + 10-methyl-undecanoyl-ACP  (cytosol_0)
   Genes: fig|287.6657.peg.3442

319. 6-methyl-trans-hept-2-enoyl-ACP:NAD+ oxidoreductase (A-specific) (rxn05446_c0), EC 1.3.1.0
   NADH + H+ + 6-methyl-trans-hept-2-enoyl-ACP → NAD + 6-methyl-heptanoyl-ACP  (cytosol_0)
   Genes: fig|287.6657.peg.3442

320. guanylate kinase (GMP:dATP) (rxn09562_c0)
   H+ + dATP + GMP ⇌ GDP + dADP  (cytosol_0)
   Genes: fig|287.6657.peg.6014

321. rxn03282 (rxn03282_c0), EC 1.1.1.1
   NAD + 5beta-Cholestane-3alpha,7alpha,26-triol ⇌ NADH + H+ + 3alpha,7alpha-Dihydroxy-5beta-cholestan-26-al  (cytosol_0)
   Genes: fig|287.6657.peg.2918 or fig|287.6657.peg.3254 or fig|287.6657.peg.6107 or fig|287.6657.peg.3855 or fig|287.6657.peg.5833 or fig|287.6657.peg.3141

322. acyl-CoA dehydrogenase (octanoyl-CoA) (rxn10011_c0)
   NADH + H+ + (2E)-Octenoyl-CoA → NAD + Octanoyl-CoA  (cytosol_0)
   Genes: fig|287.6657.peg.2638 or fig|287.6657.peg.2881

323. RNA transcription (rxn13784_c0)
   → RNA transcription  (cytosol_0)
   Genes: unknown gene and fig|287.6657.peg.823 and fig|287.6657.peg.822 and unknown gene and fig|287.6657.peg.1643 and fig|287.6657.peg.5383 and unknown gene and fig|287.6657.peg.4688 and unknown gene and fig|287.6657.peg.854 and fig|287.6657.peg.720 and unknown gene and fig|287.6657.peg.6260

324. rxn02260 (rxn02260_c0), EC 3.1.2.4, 6.2.1.-
   ADP + Phosphate + 3-Hydroxypropanoyl-CoA ⇌ ATP + CoA + H+ + Hydracrylic acid  (cytosol_0)
   Genes: fig|287.6657.peg.4715

325. (5Z,8Z,11Z,14Z,17Z)-eicosapentaenoate delta8,11-delta7,9-isomerase (rxn04363_c0), EC 5.3.3.13
   Eicosapentaenoic acid ⇌ (5Z,7E,9E,14Z,17Z)-Eicosapentaenoate  (cytosol_0)
   Genes: fig|287.6657.peg.876 or fig|287.6657.peg.3332

326. Ferrocytochrome-c:oxygen oxidoreductase (rxn00058_c0), EC 1.7.2.1, 1.9.3.1
   O2 + 4 H+ + 4 Cytochrome c2+ ⇌ 2 H2O + 4 Cytochrome c3+  (cytosol_0)
   Genes: fig|287.6657.peg.187 or fig|287.6657.peg.188 or fig|287.6657.peg.190

327. ATP:[protein]-L-tyrosine O-phosphotransferase (receptor-type) (rxn06181_c0), EC 2.7.10.1, 2.7.10.2, 2.7.12.1
   ATP + Protein tyrosine ⇌ ADP + Protein tyrosine phosphate  (cytosol_0)
   Genes: fig|287.6657.peg.2514

328. aldehyde dehydrogenase (aminoacetaldehyde, NAD) (rxn05735_c0)
   H2O + NAD + Aminoacetaldehyde → NADH + Glycine + 2 H+  (cytosol_0)
   Genes: fig|287.6657.peg.3260 or fig|287.6657.peg.3135 or fig|287.6657.peg.462 or fig|287.6657.peg.310 or fig|287.6657.peg.5989 or fig|287.6657.peg.3856 or fig|287.6657.peg.1066

329. aminopeptidase (rxn12643_c0), EC 3.4.13.18
   H2O + Ala-Leu → L-Alanine + L-Leucine  (cytosol_0)
   Genes: (fig|287.6657.peg.1458 or fig|287.6657.peg.2455 or fig|287.6657.peg.1767) or fig|287.6657.peg.1264 or fig|287.6657.peg.2015

330. Styrene-oxide isomerase (rxn01904_c0), EC 5.3.99.7
   Styrene oxide ⇌ alpha-Tolualdehyde  (cytosol_0)
   Genes: fig|287.6657.peg.2210

331. 3',5'-Cyclic-nucleotide 5'-nucleotidohydrolase (rxn02334_c0), EC 3.1.4.17
   H2O + 3',5'-Cyclic nucleotide ⇌ Nucleoside 5'-phosphate  (cytosol_0)
   Genes: fig|287.6657.peg.5608

332. Feruloyl-CoA:quinate O-(hydroxycinnamoyl)transferase (rxn01572_c0), EC 2.3.1.99
   Quinate + Feruloyl-CoA ⇌ CoA + O-Feruloylquinate  (cytosol_0)
   Genes: fig|287.6657.peg.4533

333. Secondary_alcohol:NAD+ oxidoreductase (rxn05872_c0), EC 1.1.1.1
   NAD + Secondary alcohol ⇌ NADH + H+ + Ketone  (cytosol_0)
   Genes: fig|287.6657.peg.2918 or fig|287.6657.peg.3254 or fig|287.6657.peg.6107 or fig|287.6657.peg.5833 or fig|287.6657.peg.3855 or fig|287.6657.peg.3141

334. acyl-CoA dehydrogenase (tetradecanoyl-CoA) (rxn10014_c0)
   NADH + H+ + (2E)-Tetradecenoyl-CoA → NAD + Myristoyl-CoA  (cytosol_0)
   Genes: fig|287.6657.peg.2638 or fig|287.6657.peg.2881

335. FACOAL170(anteiso) (rxn05251_c0), EC 6.2.1.3
   ATP + CoA + fa12 → PPi + AMP + fa12coa  (cytosol_0)
   Genes: fig|287.6657.peg.1792 or fig|287.6657.peg.1793 or fig|287.6657.peg.1224 or fig|287.6657.peg.3604 or fig|287.6657.peg.3953

336. Protein biosynthesis (rxn13782_c0)
   → Protein biosynthesis  (cytosol_0)
   Genes: fig|287.6657.peg.853 and fig|287.6657.peg.845 and fig|287.6657.peg.825 and fig|287.6657.peg.5025 and fig|287.6657.peg.2464 and fig|287.6657.peg.1616 and fig|287.6657.peg.5379 and (fig|287.6657.peg.850 or fig|287.6657.peg.1515) and fig|287.6657.peg.5571 and fig|287.6657.peg.855 and fig|287.6657.peg.1353 and fig|287.6657.peg.5994 and fig|287.6657.peg.2467 and fig|287.6657.peg.19 and (fig|287.6657.peg.1514 or fig|287.6657.peg.5693) and fig|287.6657.peg.5574 and fig|287.6657.peg.852 and fig|287.6657.peg.9 and fig|287.6657.peg.2468 and fig|287.6657.peg.1459 and fig|287.6657.peg.831 and fig|287.6657.peg.1261 and fig|287.6657.peg.840 and unknown gene and fig|287.6657.peg.2554 and fig|287.6657.peg.830 and fig|287.6657.peg.1415 and fig|287.6657.peg.1963 and fig|287.6657.peg.819 and fig|287.6657.peg.2469 and unknown gene and (fig|287.6657.peg.940 or fig|287.6657.peg.811) and fig|287.6657.peg.5026 and fig|287.6657.peg.824 and fig|287.6657.peg.4550 and fig|287.6657.peg.5573 and fig|287.6657.peg.5695 and fig|287.6657.peg.1356 and fig|287.6657.peg.838 and fig|287.6657.peg.841 and fig|287.6657.peg.820 and fig|287.6657.peg.833 and fig|287.6657.peg.3456 and fig|287.6657.peg.847 and fig|287.6657.peg.1477 and fig|287.6657.peg.848 and fig|287.6657.peg.4940 and fig|287.6657.peg.832 and fig|287.6657.peg.5128 and fig|287.6657.peg.842 and fig|287.6657.peg.5993 and unknown gene and fig|287.6657.peg.829 and fig|287.6657.peg.5133 and fig|287.6657.peg.846 and fig|287.6657.peg.1099 and fig|287.6657.peg.4933 and fig|287.6657.peg.2466 and fig|287.6657.peg.4487 and fig|287.6657.peg.851 and fig|287.6657.peg.844 and fig|287.6657.peg.5132 and fig|287.6657.peg.723 and fig|287.6657.peg.2150 and fig|287.6657.peg.4934 and fig|287.6657.peg.8 and fig|287.6657.peg.837 and fig|287.6657.peg.836 and fig|287.6657.peg.828 and fig|287.6657.peg.5027 and fig|287.6657.peg.834 and fig|287.6657.peg.5125 and unknown gene and fig|287.6657.peg.1293 and fig|287.6657.peg.839 and fig|287.6657.peg.835 and fig|287.6657.peg.843

337. ATP:anthranilate N-adenylyltransferase (rxn00721_c0), EC 2.7.7.55
   ATP + Anthranilate ⇌ PPi + H+ + N-Adenylylanthranilate  (cytosol_0)
   Genes: fig|287.6657.peg.1457

338. L valine carboxy lyase 2 methylpropanamine forming (rxn01046_c0), EC 4.1.1.14
   H+ + L-Valine ⇌ CO2 + Isobutylamine  (cytosol_0)
   Genes: fig|287.6657.peg.3985

339. Lysophospholipase L2 (2-acylglycerophosphoglycerol, n-C14:1) (rxn08847_c0), EC 3.1.1.5
   H2O + 2-Acyl-sn-glycero-3-phosphoglycerol tetradec-7-enoyl → H+ + Glycerophosphoglycerol + tetradecenoate  (cytosol_0)
   Genes: fig|287.6657.peg.1791 or fig|287.6657.peg.404

340. acyl-CoA dehydrogenase (hexadecanoyl-CoA) (rxn05732_c0)
   NADH + H+ + (2E)-Hexadecenoyl-CoA → NAD + Palmitoyl-CoA  (cytosol_0)
   Genes: fig|287.6657.peg.2881 or fig|287.6657.peg.2638

341. Adenosine 3 5 bisphosphate 3 phosphohydrolase (rxn00137_c0), EC 3.1.3.7
   H2O + Adenosine 3-5-bisphosphate → Phosphate + AMP  (cytosol_0)
   Genes: fig|287.6657.peg.5819

342. acyl-CoA dehydrogenase (decanoyl-CoA) (rxn10012_c0)
   NADH + H+ + (2E)-Decenoyl-CoA → NAD + Decanoyl-CoA  (cytosol_0)
   Genes: fig|287.6657.peg.2881 or fig|287.6657.peg.2638

343. UDPglucosamine 4-epimerase (rxn02737_c0), EC 5.1.3.16
   UDP-glucosamine ⇌ UDP-galactosamine  (cytosol_0)
   Genes: fig|287.6657.peg.1935 or fig|287.6657.peg.1017 or fig|287.6657.peg.1954

344. L-lysine:oxygen 6-oxidoreductase (deaminating) (rxn07429_c0), EC 1.4.3.20
   H2O + O2 + L-Lysine ⇌ NH3 + H2O2 + 2-Aminoadipate 6-semialdehyde  (cytosol_0)
   Genes: fig|287.6657.peg.4069

345. 2-Oxoaldehyde:NAD+ 2-oxidoreductase (rxn05975_c0), EC 1.2.1.23
   H2O + NAD + 2-Oxoaldehyde ⇌ NADH + 2 H+ + 2-Oxo acid  (cytosol_0)
   Genes: fig|287.6657.peg.3026 or fig|287.6657.peg.4085

346. ATP:erythritol 4-phosphotransferase (rxn01754_c0), EC 2.7.1.27
   ATP + Phycite ⇌ ADP + D-Erythritol 4-phosphate  (cytosol_0)
   Genes: fig|287.6657.peg.1535 or fig|287.6657.peg.2094 or fig|287.6657.peg.1538

347. rxn04132 (rxn04132_c0)
   H2O + 5-Hydroxyisourate → CO2 + H+ + (R)-Allantoin  (cytosol_0)
   Genes: unknown gene

348. ATP:viomycin O-phosphotransferase (rxn02576_c0), EC 2.7.1.103
   ATP + Viomycin ⇌ ADP + H+ + O-Phosphoviomycin  (cytosol_0)
   Genes: fig|287.6657.peg.1512

349. Se-Adenosylselenohomocysteine hydrolase (rxn03378_c0), EC 3.3.1.1
   H2O + Se-Adenosylselenohomocysteine ⇌ Adenosine + Selenohomocysteine  (cytosol_0)
   Genes: fig|287.6657.peg.3543 or fig|287.6657.peg.1246

350. L-Serine hydro-lyase (adding homocysteine) (rxn03380_c0), EC 4.2.1.22
   L-Serine + Selenohomocysteine ⇌ H2O + Selenocystathionine  (cytosol_0)
   Genes: fig|287.6657.peg.502

351. D mannose 6 phosphate aldose ketose isomerase (rxn00559_c0), EC 5.3.1.8
   D-mannose-6-phosphate ⇌ D-fructose-6-phosphate  (cytosol_0)
   Genes: fig|287.6657.peg.2962 or fig|287.6657.peg.6134 or fig|287.6657.peg.2701 or fig|287.6657.peg.1567

352. ADP:D-fructose-6-phosphate 1-phosphotransferase (rxn04043_c0), EC 2.7.1.146
   ADP + D-fructose-6-phosphate ⇌ AMP + 2 H+ + D-fructose-1,6-bisphosphate  (cytosol_0)
   Genes: fig|287.6657.peg.3292

353. ATP:D-fructose 6-phosphotransferase (rxn00547_c0), EC 2.7.1.1, 2.7.1.4
   ATP + D-Fructose ⇌ ADP + H+ + D-fructose-6-phosphate  (cytosol_0)
   Genes: fig|287.6657.peg.2871

354. D glucose 6 phosphate aldose ketose isomerase (rxn00558_c0), EC 5.3.1.9
   D-glucose-6-phosphate ⇌ D-fructose-6-phosphate  (cytosol_0)
   Genes: fig|287.6657.peg.5369

355. Lysophospholipase L2 (2-acylglycerophosphoethanolamine, n-C14:1) (rxn08840_c0), EC 3.1.1.5
   H2O + 2-Acyl-sn-glycero-3-phosphoethanolamine tetradec-7-enoyl → H+ + Glycerophosphoethanolamine + tetradecenoate  (cytosol_0)
   Genes: fig|287.6657.peg.404 or fig|287.6657.peg.1791

356. NAD+:peptide-diphthamide N-(ADP-D-ribosyl)transferase (rxn06577_c0), EC 2.4.2.36
   NAD + Diphthamide ⇌ H+ + Nicotinamide + EF-2 N-(ADP-D-ribosyl)diphthamide  (cytosol_0)
   Genes: fig|287.6657.peg.5069

357. DNA-6-O-methylguanine:protein-L-cysteine S-methyltransferase (rxn06647_c0), EC 2.1.1.63
   Protein L-cysteine + DNA containing 6-O-methylguanine ⇌ Protein S-methyl-L-cysteine + DNA containing guanine  (cytosol_0)
   Genes: fig|287.6657.peg.2283

358. cyclic-imide amidohydrolase (decyclicizing) (rxn04032_c0), EC 3.5.2.16
   H2O + Maleimide ⇌ H+ + Maleamate  (cytosol_0)
   Genes: fig|287.6657.peg.546

359. ATP:protein-L-histidine N(pi)-phosphotransferase (rxn06197_c0), EC 2.7.13.1
   ATP + Protein histidine ⇌ ADP + H+ + Protein N-pros-phosphohistidine  (cytosol_0)
   Genes: fig|287.6657.peg.4622

360. FACOAL140(ISO) (rxn05247_c0), EC 6.2.1.3
   ATP + CoA + fa1 → PPi + AMP + fa1coa  (cytosol_0)
   Genes: fig|287.6657.peg.1224 or fig|287.6657.peg.3604 or fig|287.6657.peg.1793 or fig|287.6657.peg.3953 or fig|287.6657.peg.1792

361. Dimethylallyl-diphosphate:aspulvinone-E dimethylallyltransferase (rxn02693_c0), EC 2.5.1.35
   2 DMAPP + Aspulvinone E ⇌ 2 PPi + 2 H+ + Aspulvinone H  (cytosol_0)
   Genes: fig|287.6657.peg.6036

362. rxn06750 (rxn06750_c0), EC 2.4.99.8
   CMP-N-acetylneuraminate + GM2 ⇌ CMP + H+ + GD2  (cytosol_0)
   Genes: fig|287.6657.peg.1042

363. malonate carboxy lyase biotin independentbiotin dependent (rxn12206_c0), EC 4.1.1.88, 4.1.1.89
   H+ + Malonate → CO2 + Acetate  (cytosol_0)
   Genes: unknown genes and fig|287.6657.peg.299 and fig|287.6657.peg.297 and fig|287.6657.peg.300 and unknown gene and fig|287.6657.peg.301

364. 3,4-dihydroxy-L-phenylalanine:oxygen oxidoreductase (deaminating) (rxn14282_c0), EC 1.13.12.15
   O2 + 2 L-Dopa ⇌ 2 NH3 + 2 3-(3,4-Dihydroxyphenyl)pyruvate  (cytosol_0)
   Genes: fig|287.6657.peg.888

365. 4-methyl-trans-pent-2-enoyl-ACP:NAD+ oxidoreductase (A-specific) (rxn05445_c0), EC 1.3.1.0
   NADH + H+ + 4-methyl-trans-pent-2-enoyl-ACP → NAD + 4-methyl-pentanoyl-ACP  (cytosol_0)
   Genes: fig|287.6657.peg.3442

366. 12-methyl-trans-tridec-2-enoyl-ACP:NAD+ oxidoreductase (A-specific) (rxn05449_c0), EC 1.3.1.0
   NADH + H+ + 12-methyl-trans-tridec-2-enoyl-ACP → NAD + 12-methyl-tridecanoyl-ACP  (cytosol_0)
   Genes: fig|287.6657.peg.3442

367. [Protein]-L-serine epimerase (rxn06870_c0), EC 5.1.1.16
   Protein serine ⇌ [Protein]-D-serine  (cytosol_0)
   Genes: fig|287.6657.peg.5234

368. FACOAL170(ISO) (rxn05252_c0), EC 6.2.1.3
   ATP + CoA + fa11 → PPi + AMP + fa11coa  (cytosol_0)
   Genes: fig|287.6657.peg.1792 or fig|287.6657.peg.3953 or fig|287.6657.peg.1793 or fig|287.6657.peg.1224 or fig|287.6657.peg.3604

369. cyclic 2,3-diphosphoglycerate synthase (rxn02362_c0), EC 4.6.1.-
   ATP + DPG ⇌ ADP + Phosphate + H+ + cDPG  (cytosol_0)
   Genes: fig|287.6657.peg.1488

370. CMP N acetylneuraminate alpha N acetylneuraminyl 2 3 beta D galactoside alpha 2 8 N acetylneuraminyltransferase (rxn06728_c0), EC 2.4.99.8
   CMP-N-acetylneuraminate + alpha-N-Acetylneuraminyl-2,3-beta-D-galactosyl-R ⇌ CMP + H+ + alpha-N-Acetylneuraminyl-2,8-alpha-N-acetylneuraminyl-2,3-beta-D- galactosyl-R  (cytosol_0)
   Genes: fig|287.6657.peg.1042

371. Lysophospholipase L1 (2-acylglycerophosphoethanolamine, n-C18:0) (periplasm) (rxn08808_c0), EC 3.1.1.5
   H2O + H+ + L-2-Lysophosphatidylethanolamine → Glycerophosphoethanolamine + ocdca  (cytosol_0)
   Genes: fig|287.6657.peg.1791 or fig|287.6657.peg.404

372. S-Methyl-3-phospho-1-thio-D-glycerate phosphohydrolase (rxn03002_c0), EC 3.1.3.14
   H2O + S-Methyl-3-phospho-1-thio-D-glycerate ⇌ Phosphate + H+ + S-Methyl-1-thio-D-glycerate  (cytosol_0)
   Genes: fig|287.6657.peg.753 or fig|287.6657.peg.66

373. Lysolecithin 2,3-acylmutase (rxn02391_c0), EC 5.4.1.1
   3-Lysolecithin ⇌ 2-Lysolecithin  (cytosol_0)
   Genes: fig|287.6657.peg.5387

374. FACOAL150(ISO) (rxn05249_c0), EC 6.2.1.3
   ATP + CoA + fa3 → PPi + AMP + fa3coa  (cytosol_0)
   Genes: fig|287.6657.peg.3953 or fig|287.6657.peg.3604 or fig|287.6657.peg.1224 or fig|287.6657.peg.1793 or fig|287.6657.peg.1792

375. Dihydrolipoamide:NAD+ oxidoreductase (rxn01241_c0), EC 1.8.1.4
   NAD + Dihydrolipoamide ⇌ NADH + H+ + Lipoamide  (cytosol_0)
   Genes: fig|287.6657.peg.2944 or fig|287.6657.peg.5464 or fig|287.6657.peg.3636

376. 2 oxoglutarate dihydrolipoyllysine residue succinyltransferase lipoyllysine 2 oxidoreductase decarboxylating acceptor succinylating (rxn01243_c0), EC 1.2.4.2
   2-Oxoglutarate + H+ + Lipoamide ⇌ CO2 + S-Succinyldihydrolipoamide  (cytosol_0)
   Genes: fig|287.6657.peg.5973

377. UDPgalactose D galactosyl 1 4 beta D glucosyl R beta 1 3 galactosyltransferase (rxn06690_c0), EC 2.4.1.179
   UDP-galactose + D-Galactosyl-1,4-beta-D-glucosyl-R ⇌ UDP + D-Galactosyl-1,3-beta-D-galactosyl-1,4-beta-D-glucosyl-R  (cytosol_0)
   Genes: fig|287.6657.peg.1472

378. Lysophospholipase L2 (2-acylglycerophosphotidate, n-C14:1) (rxn08819_c0), EC 3.1.1.5
   H2O + 2-tetradec-7-enoyl-sn-glycerol 3-phosphate → 2 H+ + Glycerol-3-phosphate + tetradecenoate  (cytosol_0)
   Genes: fig|287.6657.peg.1791 or fig|287.6657.peg.404

379. 8-methyl-trans-non-2-enoyl-ACP:NAD+ oxidoreductase (A-specific) (rxn05447_c0), EC 1.3.1.0
   NADH + H+ + 8-methyl-trans-non-2-enoyl-ACP → NAD + 8-methyl-nonanoyl-ACP  (cytosol_0)
   Genes: fig|287.6657.peg.3442

380. Undecaprenyl-diphospho-N-acetylmuramoyl-(N-acetylglucosamine)- (rxn03409_c0), EC 6.3.1.2
   ATP + NH3 + Undecaprenyl-diphospho-N-acetylmuramoyl--N-acetylglucosamine-L-ala-D-glu-meso-2-6-diaminopimeloyl-D-ala-D-ala → ADP + Phosphate + H+ + Undecaprenyl-diphospho-N-acetylmuramoyl-(N-acetylglucosamine)-L-alanyl-D-glutaminyl-meso-2,6-diaminopimeloyl-D-alanyl-D-alanine  (cytosol_0)
   Genes: fig|287.6657.peg.5759

381. acyl-CoA dehydrogenase (dodecanoyl-CoA) (rxn10013_c0)
   NADH + H+ + (2E)-Dodecenoyl-CoA → NAD + Lauroyl-CoA  (cytosol_0)
   Genes: fig|287.6657.peg.2881 or fig|287.6657.peg.2638

382. adenylate kinase (Inorganic triphosphate) (rxn10052_c0)
   AMP + Triphosphate ⇌ ADP + PPi  (cytosol_0)
   Genes: fig|287.6657.peg.1429

383. rxn04133 (rxn04133_c0)
   H2O + 5-Hydroxyisourate → CO2 + H+ + Allantoin  (cytosol_0)
   Genes: unknown gene

384. Nitrogen:(NAD) oxidoreductase (N2O-forming) (rxn11937_c0), EC 1.7.99.6
   NADH + H+ + Nitrous oxide → H2O + NAD + N2  (cytosol_0)
   Genes: fig|287.6657.peg.1709

385. Acetamide amidohydrolase (rxn00231_c0), EC 3.5.1.4
   H2O + Acetamide → NH3 + Acetate  (cytosol_0)
   Genes: fig|287.6657.peg.1734 or fig|287.6657.peg.1299 or fig|287.6657.peg.1517

386. hydrogen peroxide reductase (thioredoxin) (rxn09296_c0), EC 1.11.1.-
   H2O2 + trdrd → 2 H2O + trdox  (cytosol_0)
   Genes: fig|287.6657.peg.5886 or fig|287.6657.peg.2714 or fig|287.6657.peg.4598

387. protein dithiol NADP oxidoreductase (rxn06526_c0), EC 1.8.1.8
   NADP + Protein dithiol ⇌ NADPH + H+ + Protein disulfide  (cytosol_0)
   Genes: fig|287.6657.peg.2713 or fig|287.6657.peg.5481 or fig|287.6657.peg.1046

388. Ferredoxin:NADP+ oxidoreductase (rxn05937_c0), EC 1.18.1.2
   NADP + H+ + Reducedferredoxin ⇌ NADPH + Oxidizedferredoxin  (cytosol_0)
   Genes: fig|287.6657.peg.1704 or fig|287.6657.peg.5183

389. trans-Octodec-2-enoyl-ACP:NAD+ oxidoreductase (A-specific) (rxn05464_c0), EC 1.3.1.0
   NADH + H+ + trans-Octodec-2-enoyl-ACP → NAD + Octodecanoyl-ACP  (cytosol_0)
   Genes: fig|287.6657.peg.3442

390. 10 Hydroxystearate 10 hydro lyase (rxn02023_c0), EC 4.2.1.53
   (R)-10-Hydroxystearate ⇌ H2O + Oleate  (cytosol_0)
   Genes: fig|287.6657.peg.2225

391. rxn06759 (rxn06759_c0), EC 2.4.99.8
   CMP-N-acetylneuraminate + GM1 ⇌ CMP + H+ + GD1b  (cytosol_0)
   Genes: fig|287.6657.peg.1042

392. 3-Hydroxy-2-methylpropanoyl-CoA hydrolase (rxn02406_c0), EC 3.1.2.4
   H2O + 3-Hydroxyisobutyryl-CoA ⇌ CoA + 2 H+ + 3-Hydroxyisobutyrate  (cytosol_0)
   Genes: fig|287.6657.peg.4715

393. 3-Hydroxy-2-methylpropanoate:NAD+ oxidoreductase (rxn01480_c0), EC 1.1.1.31
   NAD + 3-Hydroxyisobutyrate ⇌ NADH + H+ + 3-Oxo-2-methylpropanoate  (cytosol_0)
   Genes: (fig|287.6657.peg.1548 or fig|287.6657.peg.4716) or (fig|287.6657.peg.3515 or fig|287.6657.peg.3593 or fig|287.6657.peg.4367 or fig|287.6657.peg.2636 or fig|287.6657.peg.5835 or fig|287.6657.peg.2105) or (fig|287.6657.peg.4716 or fig|287.6657.peg.1548)

394. 2-Methyl-3-oxopropanoate:NAD+ oxidoreductase (CoA-propanoylating) (rxn00671_c0), EC 1.2.1.27
   NAD + CoA + 3-Oxo-2-methylpropanoate ⇌ NADH + CO2 + Propionyl-CoA  (cytosol_0)
   Genes: fig|287.6657.peg.4712 or fig|287.6657.peg.1547

395. 2 dehydropantoate formaldehyde lyase 3 methyl 2 oxobutanoate forming (rxn00905_c0), EC 2.1.2.11, 4.1.2.12
   2-Dehydropantoate ⇌ Formaldehyde + 3-Methyl-2-oxobutanoate  (cytosol_0)
   Genes: fig|287.6657.peg.5490

396. formaldehyde:NAD+ oxidoreductase (mycothiol-formylating) (rxn03618_c0), EC 1.2.1.-, 1.2.1.66
   NAD + Formaldehyde + Mycothiol ⇌ NADH + H+ + S-Formylmycothiol  (cytosol_0)
   Genes: fig|287.6657.peg.1981

397. Amylomaltase (maltohexaose) (rxn08129_c0), EC 2.4.1.25
   Maltose + Maltohexaose ⇌ D-Glucose + Maltoheptaose  (cytosol_0)
   Genes: fig|287.6657.peg.3096

398. D glucose aldose ketose isomerase (rxn00223_c0), EC 5.3.1.5
   D-Glucose ⇌ D-Fructose  (cytosol_0)
   Genes: fig|287.6657.peg.5369

399. 4-(phosphonooxy)threonine:NAD oxidoreductase (rxn11663_c0), EC 1.1.1.262
   NAD + 4-(Phosphonooxy)-threonine ⇌ NADH + CO2 + 3-Amino-2-oxopropyl phosphate  (cytosol_0)
   Genes: fig|287.6657.peg.3031 or fig|287.6657.peg.738

400. rxn11584 (rxn11584_c0), EC 3.1.8.1
   H2O + Aryl dialkyl phosphate ⇌ H+ + Phenol + Dialkyl phosphate  (cytosol_0)
   Genes: fig|287.6657.peg.4025

401. 2-octaprenyl-6-methoxyphenol hydroxylase (rxn12224_c0)
   O2 + 2-Octaprenyl-6-methoxyphenol → H2O + 2-Octaprenyl-6-methoxy-1,4-benzoquinone  (cytosol_0)
   Genes: unknown gene

402. L-aminoadipate-semialdehyde dehydrogenase (NADH) (rxn09637_c0)
   ATP + L-2-Aminoadipate + NADH → NAD + AMP + 2-Aminoadipate 6-semialdehyde + PPi  (cytosol_0)
   Genes: unknown gene

403. trans-hexaprenyltranstransferase (rxn03891_c0), EC 2.5.1.-, 2.5.1.30
   Isopentenyldiphosphate + all-trans-Hexaprenyl diphosphate → all-trans-Heptaprenyl diphosphate + H+ + PPi  (cytosol_0)
   Genes: unknown gene

404. rxn12008 (rxn12008_c0), EC 2.5.1.-
   all-trans-Heptaprenyl diphosphate + Isopentenyldiphosphate → PPi + H+ + Farnesylfarnesylgeraniol  (cytosol_0)
   Genes: unknown gene

405. S-Adenosyl-L-methionine hydrolase (rxn00125_c0), EC 3.3.1.2
   5-Methylthioadenosine + H+ + L-Homoserine → S-Adenosyl-L-methionine + H2O  (cytosol_0)
   Genes: unknown gene

406. Biotin synthase (rxn08180_c0), EC 2.8.1.6
   S-Adenosyl-L-methionine + S + Dethiobiotin → L-Methionine + H+ + BIOT + 5'-Deoxyadenosine  (cytosol_0)
   Genes: fig|287.6657.peg.602

407. Biotin:apo-[propionyl-CoA:carbon-dioxide ligase (ADP-forming)] (rxn06734_c0), EC 6.3.4.10
   ATP + BIOT + Apo-[propionyl-CoA-carboxylase (ATP-hydrolysing)] ⇌ PPi + AMP + H+ + Holo-[propionyl-CoA-carboxylase (ATP-hydrolysing)]  (cytosol_0)
   Genes: fig|287.6657.peg.599 or fig|287.6657.peg.3090

408. Methyltransferase (rxn11944_c0), EC 2.1.1.-
   S-Adenosyl-L-methionine + Tetrahydropteroyltri-L-glutamate → S-Adenosyl-homocysteine + H+ + 5-Methyltetrahydropteroyltri-L-glutamate  (cytosol_0)
   Genes: fig|287.6657.peg.1530

409. menaquinone biosynthesis protein related (rxn04675_c0), EC 2.5.1.64, 4.1.1.71, 4.1.3.-
   H+ + Isochorismate + 2-Oxoglutarate → CO2 + SHCHC + Pyruvate  (cytosol_0)
   Genes: unknown gene

410. 4-amino-5-hydroxymethyl-2-methylpyrimidine synthetase (rxn09997_c0)
   H2O + AIR → Toxopyrimidine + Phosphate + H+ + 0.5 O2 + Glycolaldehyde  (cytosol_0)
   Genes: unknown gene

411. 2-octaprenylphenol hydroxylase (rxn12225_c0)
   2 2-Octaprenylphenol + O2 → 2 2-Octaprenyl-6-hydroxyphenol  (cytosol_0)
   Genes: unknown gene

412. LPS heptose kinase I (LPS core synthesis) (rxn08708_c0)
   ATP + heptosyl-heptosyl-kdo2-lipidA → 4 H+ + ADP + phospho-heptosyl-heptosyl-kdo2-lipidA  (cytosol_0)
   Genes: unknown gene

413. heptosyltransferase III (LPS core synthesis) (rxn08712_c0)
   ADP-L-glycero-D-manno-heptose + phospho-heptosyl-heptosyl-kdo2-lipidA → ADP + heptosyl-phospho-heptosyl-heptosyl-kdo2-lipidA  (cytosol_0)
   Genes: unknown gene

414. LPS heptose kinase II (LPS core synthesis) (rxn08709_c0)
   heptosyl-phospho-heptosyl-heptosyl-kdo2-lipidA + ATP → H+ + ADP + phospho-heptosyl-phospho-heptosyl-heptosyl-kdo2-lipidA  (cytosol_0)
   Genes: unknown gene

415. 3-deoxy-D-manno-octulosonic acid transferase III (LPS core biosynthesis) (rxn08954_c0)
   CMP-KDO + phospho-heptosyl-phospho-heptosyl-heptosyl-kdo2-lipidA → kdo-phospho-heptosyl-phospho-heptosyl-heptosyl-kdo2-lipidA + CMP + H+  (cytosol_0)
   Genes: unknown gene

416. rhamnosyltransferase I (LPS core biosynthesis) (rxn09225_c0)
   4 H+ + dTDP-rhamnose + kdo-phospho-heptosyl-phospho-heptosyl-heptosyl-kdo2-lipidA → inner core oligosaccharide lipid A + dTDP  (cytosol_0)
   Genes: unknown gene

417. glucosyltransferase I (LPS core synthesis) (rxn08618_c0)
   UDP-glucose + inner core oligosaccharide lipid A ⇌ UDP + 4 H+ + glucosyl-inner core oligosaccharide lipid A  (cytosol_0)
   Genes: fig|287.6657.peg.5654

418. galactosyltransferase I (LPS core synthesis) (rxn08583_c0)
   UDP-glucose + glucosyl-inner core oligosaccharide lipid A → UDP + galactosyl-glucosyl-inner core oligosaccharide lipid A  (cytosol_0)
   Genes: unknown gene

419. glucosyltransferase II (LPS core synthesis) (rxn08619_c0)
   galactosyl-glucosyl-inner core oligosaccharide lipid A + UDP-glucose → glucosyl-galactosyl-glucosyl-inner core oligosaccharide lipid A + UDP  (cytosol_0)
   Genes: unknown gene

420. glucosyltransferase III (LPS core synthesis) (rxn08620_c0)
   glucosyl-galactosyl-glucosyl-inner core oligosaccharide lipid A + UDP-glucose → glucosyl-glucosyl-galactosyl-glucosyl-inner core oligosaccharide lipid A + UDP  (cytosol_0)
   Genes: unknown gene

421. heptosyltransferase IV (LPS core synthesis) (rxn08713_c0)
   ADP-L-glycero-D-manno-heptose + glucosyl-glucosyl-galactosyl-glucosyl-inner core oligosaccharide lipid A → ADP + core oligosaccharide lipid A  (cytosol_0)
   Genes: unknown gene

422. 2C methyl D erythritol 2 4 cyclodiphosphate dehydratase (rxn05293_c0)
   H+ + NADH + 2-C-methyl-D-erythritol2-4-cyclodiphosphate → 1-Hydroxy-2-methyl-2-butenyl 4-diphosphate + H2O + NAD  (cytosol_0)
   Genes: unknown gene

423. NCAIR synthetase and NCAIR mutase (rxn05229_c0)
   ATP + H2CO3 + AIR → Phosphate + 5'-Phosphoribosyl-4-carboxy-5-aminoimidazole + H+ + ADP  (cytosol_0)
   Genes: unknown gene

424. Branched chain acyl CoA dehydrogenase (rxn02270_c0), EC 1.3.99.12
   FADH2 + Tiglyl-CoA → FAD + H+ + 2-Methylbutyryl-CoA  (cytosol_0)
   Genes: fig|287.6657.peg.4713

425. (S)-2-methylbutanoyl-CoA:oxygen 2,3-oxidoreductase (rxn02268_c0), EC 1.3.99.2
   O2 + 2 2-Methylbutyryl-CoA → 2 H2O + 2 Tiglyl-CoA  (cytosol_0)
   Genes: fig|287.6657.peg.2638 or fig|287.6657.peg.2881

426. glycogen synthase (ADPGlc) (rxn08615_c0), EC 2.4.1.21
   ADPglucose + glycogen(n-1) ⇌ ADP + Glycogen  (cytosol_0)
   Genes: fig|287.6657.peg.3094

427. 1 4 alpha glucan branching enzyme (rxn05740_c0)
   Phosphate + Glycogen ⇌ Glucose-1-phosphate + glycogen(n-1)  (cytosol_0)
   Genes: fig|287.6657.peg.3117